Fatty acid activation in an organism or community that the file does not name
Subsystem of Slophii42_110 (maureencarey/paradigm), a genome-scale metabolic model of an organism or community that the file does not name. It holds 8 reactions and 2 genes.
The model file names no subsystems; reactions are grouped by the subsystem or pathway that their identifiers have in BiGG, VMH, KEGG or MetaCyc, so a group may be only a fragment of its pathway.

reaction | equation | compartment | EC | gene rule | PMID
FACOAL180: Fatty acid  CoA ligase  octadecanoate | ATP + Coenzyme A + Octadecanoate (n-C18:0) → AMP + Diphosphate + Stearoyl-CoA (n-C18:0CoA) | cytosol | 6.2.1.3 | SLOPH_1330-t26_1-p1 or SLOPH_1331-t26_1-p1 | -
FACOAL1821: Linoleic acid:CoA ligase (AMP-forming) | ATP + Coenzyme A + Linoleic acid (all cis C18:2) n-6 → AMP + Linoleic coenzyme A + Diphosphate | cytosol | 6.2.1.3 | SLOPH_1331-t26_1-p1 | -
FACOAL161: Fatty acid  CoA ligase  hexadecenoate | ATP + Coenzyme A + Hexadecenoate (n-C16:1) → AMP + Hexadecenoyl-CoA (n-C16:1CoA) + Diphosphate | cytosol | - | SLOPH_1330-t26_1-p1 or SLOPH_1331-t26_1-p1 | -
FACOAL1831: Gamma-Linolenic acid:CoA ligase (AMP-forming) | ATP + Coenzyme A + Gamma-linolenic acid → AMP + Gamma-linolenoyl-CoA + Diphosphate | cytosol | - | SLOPH_1331-t26_1-p1 | -
FACOAL160: Fatty acid  CoA ligase  hexadecanoate | ATP + Coenzyme A + Hexadecanoate (n-C16:0) → AMP + Palmitoyl-CoA (n-C16:0CoA) + Diphosphate | cytosol | 6.2.1.3 | SLOPH_1330-t26_1-p1 or SLOPH_1331-t26_1-p1 | -
FACOAL181: Fatty acid  CoA ligase  octadecenoate | ATP + Coenzyme A + Octadecenoate (n-C18:1) → AMP + Octadecenoyl-CoA (n-C18:1CoA) + Diphosphate | cytosol | - | SLOPH_1330-t26_1-p1 or SLOPH_1331-t26_1-p1 | -
FACOAL1832: Alpha-Linolenic acid:CoA ligase (AMP-forming) | ATP + Coenzyme A + Alpha-Linolenic acid, C18:3, n-3 → AMP + Alpha-Linolenoyl-CoA + Diphosphate | cytosol | 6.2.1.3 | SLOPH_1331-t26_1-p1 | -
FACOAL80: Fatty-acid--CoA ligase (octanoate) | ATP + Coenzyme A + Octanoate (n-C8:0) → AMP + Octanoyl-CoA (n-C8:0CoA) + Diphosphate | cytosol | 6.2.1.3 | - | -